Ubiquinone and other terpenoid-quinone biosynthesis in Salmonella enterica subsp enterica serovar Enteritidis str 8b 1
Subsystem of AGORA2 Salmonella enterica subsp enterica serovar Enteritidis str 8b 1, a genome-scale metabolic model of Salmonella enterica subsp enterica serovar Enteritidis str 8b 1, version 2.01. It holds 24 reactions and 19 genes.

1. oxidoreductase, EC 1.14.13.-
   2-Octaprenyl-3-methyl-6-methoxy-1,4-benzoquinone + NADPH + O2 => H2O + NADP+ + 2-Octaprenyl-3-methyl-5-hydroxy-6-methoxy-1,4-benzoquinone  (cytosol)
   Genes: 930769.3.1614_16.peg
   MetaNetX MNXR60025

2. 3-demethylubiquinone-9 3-o-methyltransferase, EC 2.1.1.64
   S-Adenosyl-L-methionine + 2-Octaprenyl-3-methyl-5-hydroxy-6-methoxy-1,4-benzoquinone <=> S-Adenosyl-L-homocysteine + Ubiquinone-8  (cytosol)
   Genes: 930769.3.1979_11.peg or 930769.3.1979_11.peg or 930769.3.466_11.peg or 930769.3.466_11.peg
   MetaNetX MNXR85363

3. S-adenosylmethione:2-demthylmenaquinone methyltransferase (menaquinone 8)
   2-Demethylmenaquinone 8 + S-Adenosyl-L-methionine <=> S-Adenosyl-L-homocysteine + H+ + Menaquinone 8  (cytosol)
   Genes: 930769.3.116.peg
   MetaNetX MNXR68360

4. S-adenosylmethione:2-demthylmenaquinole methyltransferase (menaquinone 8), EC 2.1.1.163
   2-Demethylmenaquinol 8 + S-Adenosyl-L-methionine => S-Adenosyl-L-homocysteine + H+ + Menaquinol 8  (cytosol)
   MetaNetX MNXR710

5. Chorismate pyruvate lyase, EC 4.1.3.40
   chorismate => 4-hydroxybenzoate + Pyruvate  (cytosol)
   Genes: 930769.3.291_1.peg
   MetaNetX MNXR1161

6. Hydroxybenzoate octaprenyltransferase, EC 2.5.1.39
   4-hydroxybenzoate + all-trans-Octaprenyl diphosphate => 3-Octaprenyl-4-hydroxybenzoate + Diphosphate  (cytosol)
   Genes: 930769.3.292_4.peg
   MetaNetX MNXR55621

7. Octaprenyl-hydroxybenzoate decarboxylase, EC 4.1.1.-
   3-Octaprenyl-4-hydroxybenzoate + H+ => 2-Octaprenylphenol + CO2  (cytosol)
   Genes: 930769.3.108_6.peg
   MetaNetX MNXR3978

8. R04987, EC 1.14.13.-
   2-Octaprenylphenol + H+ + NADPH + O2 => 2-Octaprenyl-6-hydroxyphenol + H2O + NADP+  (cytosol)
   Genes: 930769.3.2393.peg
   MetaNetX MNXR15867

9. 2-octaprenyl-6-hydroxyphenol methylase, EC 2.1.1.222, 2.1.1.64
   2-Octaprenyl-6-hydroxyphenol + S-Adenosyl-L-methionine => 2-Octaprenyl-6-methoxyphenol + S-Adenosyl-L-homocysteine + H+  (cytosol)
   Genes: 930769.3.1979_11.peg or 930769.3.1979_11.peg or 930769.3.466_11.peg or 930769.3.466_11.peg
   MetaNetX MNXR3953

10. 2-octaprenyl-6-methoxyphenol hydroxylase, EC 1.14.13.-
   2-Octaprenyl-6-methoxyphenol + O2 => 2-Octaprenyl-6-methoxy-1,4-benzoquinone + H2O  (cytosol)
   Genes: 930769.3.2394.peg
   MetaNetX MNXR80794

11. 2-octaprenyl-6-methoxyphenol hydroxylase (anaerobic), EC 1.14.13.-
   2-Octaprenyl-6-methoxyphenol + 2 ATP + 3 H2O + NAD+ => 2-Octaprenyl-6-methoxy-1,4-benzoquinol + 2 ADP + 3 H+ + NADH + 2 phosphate  (cytosol)

12. 2-Octaprenyl-6-methoxy-benzoquinol methylase, EC 2.1.1.201
   2-Octaprenyl-6-methoxy-1,4-benzoquinol + S-Adenosyl-L-methionine => 2-Octaprenyl-3-methyl-6-methoxy- 1,4-benzoquinol + S-Adenosyl-L-homocysteine + H+  (cytosol)
   MetaNetX MNXR69584

13. 2-Octaprenyl-3-methyl-6-methoxy-1,4-benzoquinol hydroxylase (anaerobic), EC 1.14.13.-
   2-Octaprenyl-3-methyl-6-methoxy- 1,4-benzoquinol + 2 ATP + 3 H2O + NAD+ => 2-Octaprenyl-3-methyl-5-hydroxy-6-methoxy-1,4-benzoquinol + 2 ADP + 3 H+ + NADH + 2 phosphate  (cytosol)
   MetaNetX MNXR69587

14. 3-Dimethylubiquinonol 3-methyltransferase, EC 2.1.1.64
   2-Octaprenyl-3-methyl-5-hydroxy-6-methoxy-1,4-benzoquinol + S-Adenosyl-L-methionine => S-Adenosyl-L-homocysteine + H+ + Ubiquinol-8  (cytosol)
   MetaNetX MNXR1632

15. 2-Octaprenylphenol hydroxylase (anaerobic)
   2-Octaprenylphenol + 2 ATP + 3 H2O + NAD+ => 2-Octaprenyl-6-hydroxyphenol + 2 ADP + 3 H+ + NADH + 2 phosphate  (cytosol)
   MetaNetX MNXR3981

16. isochorismate synthase, EC 5.4.99.6
   chorismate <=> Isochorismate  (cytosol)
   Genes: 930769.3.1944.peg
   MetaNetX MNXR3070

17. 2-succinyl-5-enolpyruvyl-6-hydroxy-3-cyclohexene-1-carboxylic-acid synthase, EC 2.2.1.9
   2-Oxoglutarate + H+ + Isochorismate => 2-Succinyl-5-enolpyruvyl-6-hydroxy-3-cyclohexene-1-carboxylate + CO2  (cytosol)
   Genes: 930769.3.1945.peg
   MetaNetX MNXR57284

18. 2-succinyl-6-hydroxy-2,4-cyclohexadiene-1-carboxylate synthase, EC 4.2.99.20
   2-Succinyl-5-enolpyruvyl-6-hydroxy-3-cyclohexene-1-carboxylate => 2-Succinyl-6-hydroxy-2,4-cyclohexadiene-1-carboxylate + Pyruvate  (cytosol)
   Genes: 930769.3.1946.peg
   MetaNetX MNXR57288

19. O-succinylbenzoate-CoA synthase, EC 4.2.1.-
   2-Succinyl-6-hydroxy-2,4-cyclohexadiene-1-carboxylate => H2O + o-Succinylbenzoate  (cytosol)
   Genes: 930769.3.1948.peg
   MetaNetX MNXR4945

20. o-succinylbenzoate-CoA ligase, EC 6.2.1.26
   ATP + CoA + o-Succinylbenzoate => AMP + Diphosphate + O-Succinylbenzoyl-CoA  (cytosol)
   Genes: 930769.3.1949.peg
   MetaNetX MNXR4944

21. 1,4-dihydroxy-2-naphthoyl-CoA synthase
   H+ + O-Succinylbenzoyl-CoA => 1,4-Dihydroxy-2-naphthoyl-CoA + H2O  (cytosol)
   Genes: SEEE8B1_RS33535 or SEEE8B1_RS35925

22. 1,4-dihydroxy-2-naphthoyl-CoA hydrolase
   1,4-Dihydroxy-2-naphthoyl-CoA + H2O => CoA + 1,4-Dihydroxy-2-naphthoate + H+  (cytosol)
   Genes: 930769.3.4294.peg

23. 1,4-dihydroxy-2-naphthoate octaprenyltransferase
   1,4-Dihydroxy-2-naphthoate + all-trans-Octaprenyl diphosphate => 2-Demethylmenaquinone 8 + CO2 + H+ + Diphosphate  (cytosol)
   Genes: 930769.3.3282.peg

24. naphthoate synthase, EC 4.1.3.36
   O-Succinylbenzoyl-CoA => CoA + 1,4-Dihydroxy-2-naphthoate  (cytosol)
   Genes: 930769.3.1947.peg
   MetaNetX MNXR3857